A KEGG organism pathway
Organism: Limnohabitans sp. DCL3 (Prokaryotes > Bacteria > Betaproteobacteria > Limnohabitans)
Projected from a reference pathway through KEGG orthologs, so not all of it need apply to this organism.
Only part of this genome's gene assignments is listed here.

[Reactions]
- GTP => 2,5-Diamino-6-(5-phospho-D-ribosylamino)pyrimidin-4(3H)-one. GTP + 4 H2O <=> Formate + 2,5-Diamino-6-(5-phospho-D-ribosylamino)pyrimidin-4(3H)-one + 2 Orthophosphate (R00425, EC 3.5.4.25). Catalysed by 3,4-dihydroxy 2-butanone 4-phosphate synthase / GTP cyclohydrolase II: ribBA (ACHEXK_05665).
- D-Ribulose 5-phosphate => L-3,4-Dihydroxybutan-2-one 4-phosphate. D-Ribulose 5-phosphate <=> L-3,4-Dihydroxybutan-2-one 4-phosphate + Formate (R07281, EC 4.1.99.12). Catalysed by 3,4-dihydroxy 2-butanone 4-phosphate synthase / GTP cyclohydrolase II: ribBA.

Name of this pathway: Riboflavin metabolism - Limnohabitans sp. DCL3
KEGG pathway lik00740
Class: Metabolism > Metabolism of cofactors and vitamins
